Path2Models BMID000000141898: Porphyrin and chlorophyll metabolism
Organism: Rickettsia slovaca str. D-CWPP
11 reactions and 11 genes.
The model assigns no subsystems; reactions are grouped by the KEGG pathway of their KEGG reaction, so a group may be only a fragment of its pathway. Arrows are two-way because the pipeline did not curate directions.

1. succinyl-CoA:glycine C-succinyltransferase (decarboxylating) (MNXR628_i), EC 2.3.1.37
   H(+) + glycine + succinyl-CoA(5-) ⇌ CoA + CO(2) + 5-aminolevulinate  (intracellular)
   Genes: MC3_07225
   KEGG R00830

2. 5-aminolevulinate hydro-lyase (adding 5-aminolevulinate and cyclizing; porphobilinogen-forming) (MNXR4380_i), EC 4.2.1.24
   H(+) + 2 H2O + porphobilinogen(1-) ⇌ 2 5-aminolevulinate  (intracellular)
   Genes: MC3_04445
   KEGG R00036

3. coproporphyrinogen-III:S-adenosyl-L-methionine oxidoreductase(decarboxylating) (MNXR1273_i), EC 1.3.99.22
   2 CO(2) + 2 5'-deoxyadenosine + protoporphyrinogen(2-) + 2 L-methionine zwitterion ⇌ 2 S-adenosyl-L-methionine + coproporphyrinogen III(4-)  (intracellular)
   Genes: MC3_01275 or MC3_07600
   KEGG R06895

4. Coproporphyrinogen:oxygen oxidoreductase(decarboxylating) (MNXR1272_i), EC 1.3.3.3
   2 H(+) + dioxygen + coproporphyrinogen III(4-) ⇌ 2 CO(2) + 2 H2O + protoporphyrinogen(2-)  (intracellular)
   Genes: MC3_07600 or MC3_01275
   KEGG R03220

5. Uroporphyrinogen-III carboxy-lyase (MNXR5288_i), EC 4.1.1.37
   4 H(+) + uroporphyrinogen III(8-) ⇌ 4 CO(2) + coproporphyrinogen III(4-)  (intracellular)
   Genes: MC3_07630
   KEGG R03197

6. Uroporphyrinogen I carboxy-lyase (MNXR5289_i), EC 4.1.1.37
   4 H(+) + uroporphyrinogen I ⇌ 4 CO(2) + coproporphyrinogen I  (intracellular)
   Genes: MC3_07630
   KEGG R04972

7. protoheme IX farnesyltransferase (MNXR55622_i), EC 2.5.1.-
   H2O + heme b + Farnesyl diphosphate ⇌ diphosphate(3-) + ferroheme o  (intracellular)
   Genes: MC3_02675
   KEGG R07411

8. R07412 (MNXR2936_i)
   ferroheme o ⇌ heme a  (intracellular)
   Genes: MC3_01965
   KEGG R07412

9. L-glutamate:tRNA(Glu) ligase (AMP-forming) (MNXR48752_i), EC 6.1.1.17, 6.1.1.24
   ATP + L-glutamate + tRNA(Glu) ⇌ diphosphate(3-) + AMP + L-glutamyl-tRNA(Glu)  (intracellular)
   Genes: MC3_02550 or MC3_05365
   KEGG R05578

10. protoheme ferro-lyase (protoporphyrin-forming) (MNXR55401_i), EC 4.99.1.1
   2 H(+) + heme b ⇌ Fe(2+) + Protoporphyrin  (intracellular)
   Genes: MC3_07625
   KEGG R00310

11. porphobilinogen:(4-[2-carboxyethyl]-3-[carboxymethyl]pyrrol-2-yl)methyltransferase (hydrolysing) (MNXR2980_i), EC 2.5.1.61, 4.2.1.24, 4.3.1.8
   H2O + 4 porphobilinogen(1-) ⇌ 4 NH4(+) + preuroporphyrinogen(8-)  (intracellular)
   Genes: MC3_04240
   KEGG R00084